Purine metabolism in Brucella anthropi ATCC 49188
Subsystem of KBase model GCF_000017405.1, a genome-scale metabolic model of Brucella anthropi ATCC 49188. It holds 46 reactions and 49 genes.
The model file names no subsystems; reactions are grouped by the subsystem or pathway that their identifiers have in BiGG, VMH, KEGG or MetaCyc, so a group may be only a fragment of its pathway.

1. guanosine-3',5'-bis(diphosphate) 3'-diphosphohydrolase (rxn00242_c0), EC 3.1.7.2
   H2O + Guanosine 3',5'-bis(diphosphate) -> PPi + GDP  (cytosol)
   Genes: OANT_RS13675

2. (S)-ureidoglycolate amidohydrolase (decarboxylating) (rxn00327_c0), EC 3.5.1.116, 3.5.3.19
   H2O + 2 H+ + Ureidoglycolate -> CO2 + 2 NH3 + Glyoxalate  (cytosol)
   Genes: OANT_RS03575

3. ATP:AMP phosphotransferase (rxn00097_c0), EC 2.7.4.3
   ATP + AMP + H+ <-> 2 ADP  (cytosol)
   Genes: OANT_RS10280

4. AMP phosphoribohydrolase (rxn00131_c0), EC 3.2.2.4
   H2O + AMP <-> ribose-5-phosphate + Adenine  (cytosol)
   Genes: OANT_RS13780

5. Adenine aminohydrolase (rxn00926_c0), EC 3.5.4.2
   H2O + H+ + Adenine -> NH3 + HYXN  (cytosol)
   Genes: OANT_RS19310

6. IMP:diphosphate phospho-D-ribosyltransferase (rxn00836_c0), EC 2.4.2.8
   PRPP + HYXN -> PPi + H+ + IMP  (cytosol)
   Genes: OANT_RS05135

7. IMP:L-aspartate ligase (GDP-forming) (rxn00838_c0), EC 6.3.4.4
   GTP + L-Aspartate + IMP -> Phosphate + GDP + 2 H+ + Adenylosuccinate  (cytosol)
   Genes: OANT_RS06335

8. N6-(1,2-dicarboxyethyl)AMP AMP-lyase (fumarate-forming) (rxn00800_c0), EC 4.3.2.2
   Adenylosuccinate <-> AMP + Fumarate  (cytosol)
   Genes: OANT_RS12350

9. 1-(5'-Phosphoribosyl)-5-amino-4-(N-succinocarboxamide)-imidazole AMP-lyase (rxn03136_c0), EC 4.3.2.2
   SAICAR <-> H+ + Fumarate + AICAR  (cytosol)
   Genes: OANT_RS12350

10. 10-Formyltetrahydrofolate:5'-phosphoribosyl-5-amino-4-imidazolecarboxamide formyltransferase (rxn03137_c0), EC 2.1.2.3
   10-Formyltetrahydrofolate + AICAR <-> Tetrahydrofolate + FAICAR  (cytosol)
   Genes: OANT_RS05625

11. 10-Formyltetrahydrofolate:5'-phosphoribosylglycinamide formyltransferase (rxn03004_c0), EC 2.1.2.2
   10-Formyltetrahydrofolate + GAR <-> H+ + Tetrahydrofolate + N-Formyl-GAR  (cytosol)
   Genes: OANT_RS13375

12. 5'-Phosphoribosylformylglycinamide:L-glutamine amido-ligase (ADP-forming) (rxn03084_c0), EC 6.3.5.3
   H2O + ATP + L-Glutamine + N-Formyl-GAR -> ADP + Phosphate + L-Glutamate + H+ + 5'-Phosphoribosylformylglycinamidine  (cytosol)
   Genes: OANT_RS12385 and OANT_RS12380 and OANT_RS12410

13. 2-(Formamido)-N1-(5-phosphoribosyl)acetamidine cyclo-ligase (ADP-forming) (rxn02937_c0), EC 6.3.3.1
   ATP + 5'-Phosphoribosylformylglycinamidine <-> ADP + Phosphate + H+ + AIR  (cytosol)
   Genes: OANT_RS13370

14. IMP 1,2-hydrolase (decyclizing) (rxn00832_c0), EC 2.1.2.3, 3.5.4.10
   H2O + IMP <-> FAICAR  (cytosol)
   Genes: OANT_RS05625

15. IMP:NAD+ oxidoreductase (rxn00834_c0), EC 1.1.1.205
   H2O + NAD + IMP <-> NADH + H+ + XMP  (cytosol)
   Genes: OANT_RS15795

16. Xanthosine-5'-phosphate:ammonia ligase (AMP-forming) (rxn00916_c0), EC 6.3.4.1, 6.3.5.2
   ATP + NH3 + XMP -> PPi + AMP + 3 H+ + GMP  (cytosol)

17. ATP:GMP phosphotransferase (rxn00239_c0), EC 2.7.4.8
   ATP + H+ + GMP <-> ADP + GDP  (cytosol)
   Genes: OANT_RS02990 and OANT_RS11355

18. hypoxanthine:NAD+ oxidoreductase (rxn01297_c0), EC 1.17.1.4
   H2O + NAD + HYXN <-> NADH + H+ + XAN  (cytosol)
   Genes: OANT_RS02370 or OANT_RS02365 or OANT_RS02365

19. xanthine:NAD+ oxidoreductase (rxn01522_c0), EC 1.1.1.204, 1.17.1.4
   H2O + NAD + XAN -> NADH + H+ + Urate  (cytosol)
   Genes: OANT_RS02370 and OANT_RS02365

20. Xanthosine ribohydrolase (rxn01545_c0), EC 3.2.2.1, 3.2.2.8
   H2O + Xanthosine <-> D-Ribose + XAN  (cytosol)
   Genes: OANT_RS14325 and OANT_RS22930

21. Adenosine ribohydrolase (rxn00927_c0), EC 3.2.2.1, 3.2.2.7, 3.2.2.8
   H2O + Adenosine <-> D-Ribose + Adenine  (cytosol)
   Genes: OANT_RS14325 and OANT_RS22930

22. Inosine ribohydrolase (rxn01299_c0), EC 3.2.2.1, 3.2.2.2, 3.2.2.8
   H2O + Inosine <-> D-Ribose + HYXN  (cytosol)
   Genes: OANT_RS14325 and OANT_RS22930

23. Guanosine ribohydrolase (rxn01226_c0), EC 3.2.2.1, 3.2.2.8
   H2O + Guanosine <-> D-Ribose + Guanine  (cytosol)
   Genes: OANT_RS14325 and OANT_RS22930

24. GMP:diphosphate 5-phospho-alpha-D-ribosyltransferase (rxn00915_c0), EC 2.4.2.22, 2.4.2.7, 2.4.2.8
   PRPP + Guanine -> PPi + H+ + GMP  (cytosol)
   Genes: OANT_RS05135 or OANT_RS11055

25. Guanine aminohydrolase (rxn01225_c0), EC 3.5.4.3
   H2O + H+ + Guanine -> NH3 + XAN  (cytosol)
   Genes: OANT_RS02390

26. XMP:pyrophosphate phosphoribosyltransferase (rxn01544_c0), EC 2.4.2.22, 2.4.2.8
   PRPP + XAN -> PPi + H+ + XMP  (cytosol)
   Genes: OANT_RS05135 or OANT_RS11055

27. AMP:diphosphate phospho-D-ribosyltransferase (rxn00139_c0), EC 2.4.2.7, 2.4.2.8
   PRPP + Adenine -> PPi + AMP + H+  (cytosol)
   Genes: OANT_RS08465

28. 1-(5-Phospho-D-ribosyl)-5-amino-4-imidazolecarboxylate carboxy-lyase (rxn02938_c0), EC 4.1.1.21
   H+ + 5'-Phosphoribosyl-4-carboxy-5-aminoimidazole -> CO2 + AIR  (cytosol)
   Genes: (OANT_RS06030 and OANT_RS06035) or OANT_RS06030 or OANT_RS06035

29. rxn04457 (rxn04457_c0)
   5-Hydroxy-2-oxo-4-ureido-2,5-dihydro-1H-imidazole-5-carboxylate -> CO2 + (R)-Allantoin  (cytosol)

30. 5-phosphoribosylamine:diphosphate phospho-alpha-D-ribosyltransferase (glutamate-amidating) (rxn00790_c0), EC 2.4.2.14
   H2O + L-Glutamine + PRPP -> PPi + L-Glutamate + H+ + 5-Phosphoribosylamine  (cytosol)
   Genes: OANT_RS02910

31. 5-Phospho-D-ribosylamine:glycine ligase (ADP-forming) (rxn02895_c0), EC 6.3.4.13
   ATP + Glycine + 5-Phosphoribosylamine -> ADP + Phosphate + H+ + GAR  (cytosol)
   Genes: OANT_RS02755

32. ATP:GDP phosphotransferase (rxn00237_c0), EC 2.7.4.6
   ATP + GDP <-> ADP + GTP  (cytosol)
   Genes: OANT_RS13460

33. ATP:(d)GMP phosphotransferase (rxn01509_c0), EC 2.7.4.12, 2.7.4.8
   ATP + H+ + dGMP <-> ADP + dGDP  (cytosol)
   Genes: OANT_RS02990 and OANT_RS11355

34. ATP:dGDP phosphotransferase (rxn01353_c0), EC 2.7.4.6
   ATP + dGDP <-> ADP + dGTP  (cytosol)
   Genes: OANT_RS13460

35. 1-(5-Phosphoribosyl)-5-amino-4-carboxyimidazole:L-aspartate ligase (ADP-forming) (rxn03147_c0), EC 6.3.2.6
   ATP + L-Aspartate + 5'-Phosphoribosyl-4-carboxy-5-aminoimidazole -> ADP + Phosphate + H+ + SAICAR  (cytosol)
   Genes: OANT_RS12375

36. ATP:IDP phosphotransferase (rxn00515_c0), EC 2.7.4.6
   ATP + IDP <-> ADP + ITP  (cytosol)
   Genes: OANT_RS13460

37. ADPribose ribophosphohydrolase (rxn00775_c0), EC 3.6.1.-, 3.6.1.13, 3.6.1.21
   H2O + ADPribose -> AMP + 2 H+ + ribose-5-phosphate  (cytosol)
   Genes: OANT_RS21375

38. 2'-Deoxyadenosine 5'-diphosphate:oxidized-thioredoxin 2'-oxidoreductase (rxn05231_c0), EC 1.17.4.1
   ADP + trdrd -> H2O + dADP + trdox  (cytosol)
   Genes: OANT_RS15305 and OANT_RS15300 and OANT_RS15310

39. ATP:dAMP phosphotransferase (rxn01127_c0), EC 2.7.4.11, 2.7.4.3
   ATP + H+ + dAMP <-> ADP + dADP  (cytosol)
   Genes: OANT_RS10280

40. ATP:dADP phosphotransferase (rxn00839_c0), EC 2.7.4.6
   ATP + dADP <-> ADP + dATP  (cytosol)
   Genes: OANT_RS13460

41. ATP:sulfate adenylyltransferase (rxn00379_c0), EC 2.7.7.4
   ATP + Sulfate <-> PPi + APS  (cytosol)
   Genes: OANT_RS01015 or OANT_RS01020

42. ATP:adenylylsulfate 3'-phosphotransferase (rxn00361_c0), EC 2.7.1.25
   ATP + APS <-> ADP + 3-phosphoadenylylsulfate + H+  (cytosol)
   Genes: OANT_RS01020

43. ATP:GTP 3'-diphosphotransferase (rxn00303_c0), EC 2.7.6.5
   ATP + GTP <-> AMP + 2 H+ + Guanosine 5'-triphosphate,3'-diphosphate  (cytosol)
   Genes: OANT_RS13675

44. Urea amidohydrolase (rxn00101_c0), EC 3.5.1.5
   H2O + 2 H+ + Urea -> CO2 + 2 NH3  (cytosol)
   Genes: (OANT_RS12685 and OANT_RS12695 and OANT_RS01770 and OANT_RS01755 and OANT_RS01765 and OANT_RS12690) or (OANT_RS01750 and OANT_RS01780 and OANT_RS01785 and OANT_RS12700 and OANT_RS12675 and OANT_RS01775)

45. 2'-Deoxyguanosine 5'-diphosphate:oxidized-thioredoxin 2'-oxidoreductase (rxn05233_c0), EC 1.17.4.1
   GDP + trdrd -> H2O + dGDP + trdox  (cytosol)
   Genes: OANT_RS15305 and OANT_RS15300 and OANT_RS15310

46. ATP:carbamate phosphotransferase (rxn00114_c0), EC 2.7.2.2
   ATP + CO2 + NH3 <-> ADP + 2 H+ + Carbamoylphosphate  (cytosol)
   Genes: OANT_RS24410